Lysine metabolism in Escherichia coli KTE81
Subsystem of AGORA2 Escherichia coli KTE81, a genome-scale metabolic model of Escherichia coli KTE81, version 2.01. It holds 20 reactions and 21 genes.

reaction | equation | compartment | EC | gene rule | PMID
ACCOALYS2: Lysine biosynthesis AAA pathway 2/AcetylCoA to Lysine | N2-Acetyl-L-aminoadipyl-delta-phosphate + NADPH => N2-Acetyl-L-aminoadipate semialdehyde + NADP+ + phosphate | cytosol | - | WP_000799956.1 or A1UY_RS02355 | -
CELYSOR: N2-(D-1-carboxylethyl)-L-lysine:NADP+ oxidoreductase (L-lysine-forming) | H2O + Lysopine + NADP+ <=> H+ + L-lysine + NADPH + Pyruvate | cytosol | - | WP_001295331.1 or A1UY_RS16650 | -
LYSAM: Lysine 2,3-aminomutase (EC 5.4.3.2) | L-lysine <=> (3S)-3,6-Diaminohexanoate | cytosol | 5.4.3.2 | A1UY_RS19825 | -
LYSDC: lysine decarboxylase | H+ + L-lysine => 1,5-Diaminopentane + CO2 | cytosol | 4.1.1.18 | (WP_000978651.1 or WP_001300904.1) or A1UY_RS19900 or A1UY_RS17640 | -
DAPAT: Cadaverine aminotranferase | 1,5-Diaminopentane + 2-Oxoglutarate => L-glutamate + H2O + H+ + Piperideine | cytosol | - | - | -
APTNAT: 5-aminopentanoate:2-oxoglutarate aminotransferase | 5-Aminopentanoate + 2-Oxoglutarate <=> L-glutamate + 5-Oxopentanoate | cytosol | 2.6.1.48 | - | -
SDPTA: succinyldiaminopimelate transaminase | 2-Oxoglutarate + N-Succinyl-LL-2,6-diaminoheptanedioate <=> L-glutamate + N-Succinyl-2-L-amino-6-oxoheptanedioate | cytosol | 2.6.1.17 | 1182688.3.4015_8.peg | -
OXPTNDH: glutarate-semialdehyde:NAD+ oxidoreductase | H2O + NAD+ + 5-Oxopentanoate <=> Glutarate + 2 H+ + NADH | cytosol | 1.2.1.20 | - | -
GLCOAS: glutaryl-CoA synthetase | ATP + CoA + Glutarate => ADP + glutaryl-CoA(5-) + phosphate | cytosol | 6.2.1.6 | - | -
PPRDNDH: Piperideine dehydrogenase | 2 H2O + NAD+ + Piperideine => 5-Aminopentanoate + H+ + NADH | cytosol | 1.5.1 | - | -
LYSR: Lysine racemase | L-lysine <=> D-lysine | cytosol | - | A1UY_RS07495 or A1UY_RS21355 | -
4HTHDS: 4-hydroxy-tetrahydrodipicolinate synthase | L-Aspartate 4-semialdehyde + Pyruvate <=> 4-hydroxy-tetrahydrodipicolinate + H2O + H+ | cytosol | - | 1182688.3.3124.peg | -
4HTHDR: 4-hydroxy-tetrahydrodipicolinate reductase | 4-hydroxy-tetrahydrodipicolinate + H+ + NADH <=> H2O + NAD+ + 2,3,4,5-Tetrahydrodipicolinate | cytosol | - | 1182688.3.702.peg | -
THDPS: tetrahydrodipicolinate succinylase | H2O + Succinyl-CoA + 2,3,4,5-Tetrahydrodipicolinate => CoA + N-Succinyl-2-L-amino-6-oxoheptanedioate | cytosol | 2.3.1.117 | 1182688.3.841.peg | -
DAPDA: N-acetyl-L,L-diaminopimelate deacetylase | H2O + N6-Acetyl-LL-2,6-diaminoheptanedioate <=> LL-2,6-Diaminoheptanedioate + Acetate | cytosol | 3.5.1.47 | 1182688.3.42_17.peg | -
DAPE: diaminopimelate epimerase | LL-2,6-Diaminoheptanedioate <=> meso-2,6-Diaminoheptanedioate | cytosol | 5.1.1.7 | WP_001160654.1 or A1UY_RS21525 | -
DAPDC: diaminopimelate decarboxylase | meso-2,6-Diaminoheptanedioate + H+ => CO2 + L-lysine | cytosol | 4.1.1.20 | 1182688.3.2815_21.peg | -
HMR_6975: HMR 6975 | S-Adenosyl-L-methionine + Peptidyl-L-lysine => Protein N6-Methyl-L-Lysine + S-Adenosyl-L-homocysteine | cytosol | 2.1.1.43 | A1UY_RS08035 | -
HMR_6976: S-Adenosyl-L-Methionine:Cytochrome-C-L-Lysine N6-Methyltransferase | Protein N6-Methyl-L-Lysine + S-Adenosyl-L-methionine => Protein N6,N6-dimethyl-L-lysine + S-Adenosyl-L-homocysteine | cytosol | 2.1.1.43 | A1UY_RS08035 | -
SDPDS: succinyl-diaminopimelate desuccinylase | H2O + N-Succinyl-LL-2,6-diaminoheptanedioate => LL-2,6-Diaminoheptanedioate + Succinate | cytosol | 3.5.1.18 | 1182688.3.3117.peg | -

Genes: 1182688.3.702.peg, 1182688.3.3124.peg, WP_000799956.1, A1UY_RS02355, WP_001295331.1, A1UY_RS16650, 1182688.3.42_17.peg, 1182688.3.2815_21.peg, WP_001160654.1, A1UY_RS21525, A1UY_RS08035, A1UY_RS19825, WP_000978651.1, WP_001300904.1, A1UY_RS19900, A1UY_RS17640, A1UY_RS07495, A1UY_RS21355, 1182688.3.3117.peg, 1182688.3.4015_8.peg, 1182688.3.841.peg